One subsystem of AGORA2 Cutibacterium acnes J139, a genome-scale metabolic model of Cutibacterium acnes J139, version 2.01: 463 reactions and 113 genes (part 1 of 3).

reaction | equation | compartment | EC | gene rule | PMID
Transport of D-Glucuronate (in),1-hydroxy S-ibuprofen-glucuronide | 1-hydroxy S-ibuprofen-glucuronide [extracellular space] -> 1-hydroxy S-ibuprofen-glucuronide [cytosol] | several | - | 679194.3.55_58.peg | -
beta-glucuronidase reaction product export,1-hydroxy S-ibuprofen | 1-hydroxy S-ibuprofen [cytosol] -> 1-hydroxy S-ibuprofen [extracellular space] | several | - | - | -
transport of D-Glucuronate 1-OH-midazolam-glucuronide | 1-OH-midazolam-glucuronide [extracellular space] -> 1-OH-midazolam-glucuronide [cytosol] | several | - | 679194.3.55_58.peg | -
beta-glucuronidase reaction product export 1-OH-midazolam | 1-OH-midazolam [cytosol] -> 1-OH-midazolam [extracellular space] | several | - | - | -
2-Demethylmenaquinone 8 uptake via ABC transporter | 2-Demethylmenaquinone 8 [extracellular space] + ATP [cytosol] + Water [cytosol] -> 2-Demethylmenaquinone 8 [cytosol] + ADP [cytosol] + proton [cytosol] + hydrogenphosphate [cytosol] | several | - | - | -
transport of D-Glucuronate 2-hydroxy-atorvastatin-acyl-glucuronide | 2-hydroxy-atorvastatin-acyl-glucuronide [extracellular space] -> 2-hydroxy-atorvastatin-acyl-glucuronide [cytosol] | several | - | 679194.3.55_58.peg | -
beta-glucuronidase reaction product export 2-hydroxy-atorvastatin-acid / ortho-hydroxy-atorvastatin acid | 2-hydroxy-atorvastatin-acid / ortho-hydroxy-atorvastatin acid [cytosol] -> 2-hydroxy-atorvastatin-acid / ortho-hydroxy-atorvastatin acid [extracellular space] | several | - | - | -
transport of D-Glucuronate 2-hydroxy-atorvastatin-lactone-glucuronide | 2-hydroxy-atorvastatin-lactone-glucuronide [extracellular space] -> 2-hydroxy-atorvastatin-lactone-glucuronide [cytosol] | several | - | 679194.3.55_58.peg | -
beta-glucuronidase reaction product export 2-hydroxy-atorvastatin-lactone / ortho-hydroxy-atorvastatin lactone | 2-hydroxy-atorvastatin-lactone / ortho-hydroxy-atorvastatin lactone [cytosol] -> 2-hydroxy-atorvastatin-lactone / ortho-hydroxy-atorvastatin lactone [extracellular space] | several | - | - | -
Transport of D-Glucuronate (in),2-hydroxy S-ibuprofen-glucuronide | 2-hydroxy S-ibuprofen-glucuronide [extracellular space] -> 2-hydroxy S-ibuprofen-glucuronide [cytosol] | several | - | 679194.3.55_58.peg | -
beta-glucuronidase reaction product export,2-hydroxy-S-ibuprofen | 2-hydroxy-S-ibuprofen [cytosol] -> 2-hydroxy-S-ibuprofen [extracellular space] | several | - | - | -
2-Hydroxyphenylacetate transport in via proton symport reversible | 2-Hydroxyphenylacetate [extracellular space] + proton [extracellular space] <-> 2-Hydroxyphenylacetate [cytosol] + proton [cytosol] | several | - | - | -
transport of D-Glucuronate 2-Hydroxy Carbamazepine Glucuronide | 2-Hydroxy Carbamazepine Glucuronide [extracellular space] -> 2-Hydroxy Carbamazepine Glucuronide [cytosol] | several | - | 679194.3.55_58.peg | -
beta-glucuronidase reaction product export 2-Hydroxycarbamazepine | 2-Hydroxycarbamazepine [cytosol] -> 2-Hydroxycarbamazepine [extracellular space] | several | - | - | -
transport of D-Glucuronate 2-Hydroxymetronidazole Glucuronide | 2-Hydroxymetronidazole Glucuronide [extracellular space] -> 2-Hydroxymetronidazole Glucuronide [cytosol] | several | - | 679194.3.55_58.peg | -
beta-glucuronidase reaction product export 2-Hydroxymetronidazole | 2-Hydroxymetronidazole [cytosol] -> 2-Hydroxymetronidazole [extracellular space] | several | - | - | -
Transport of D-Glucuronate (in),3-hydroxy S-ibuprofen-glucuronide | 3-hydroxy S-ibuprofen-glucuronide [extracellular space] -> 3-hydroxy S-ibuprofen-glucuronide [cytosol] | several | - | 679194.3.55_58.peg | -
beta-glucuronidase reaction product export,3-hydroxy S-ibuprofen | 3-hydroxy S-ibuprofen [cytosol] -> 3-hydroxy S-ibuprofen [extracellular space] | several | - | - | -
beta-glucuronidase reaction product export 3-methoxy-acetaminophen | 3-methoxy-acetaminophen [cytosol] -> 3-methoxy-acetaminophen [extracellular space] | several | - | - | -
transport of D-Glucuronate 3-Hydroxy Carbamazepine Glucuronide | 3-Hydroxy Carbamazepine Glucuronide [extracellular space] -> 3-Hydroxy Carbamazepine Glucuronide [cytosol] | several | - | 679194.3.55_58.peg | -
beta-glucuronidase reaction product export 3-Hydroxycarbamazepine | 3-Hydroxycarbamazepine [cytosol] -> 3-Hydroxycarbamazepine [extracellular space] | several | - | - | -
transport of D-Glucuronate 3-Hydroxydesloratadine Glucuronide | 3-Hydroxydesloratadine Glucuronide [extracellular space] -> 3-Hydroxydesloratadine Glucuronide [cytosol] | several | - | 679194.3.55_58.peg | -
beta-glucuronidase reaction product export 3-Hydroxydesloratadine | 3-Hydroxydesloratadine [cytosol] -> 3-Hydroxydesloratadine [extracellular space] | several | - | - | -
transport of D-Glucuronate 3-Hydroxy N-Desethylamiodarone Glucuronide (3-Hydroxy_MDEA_Glc) (M15) | 3-Hydroxy N-Desethylamiodarone Glucuronide (3-Hydroxy_MDEA_Glc) (M15) [extracellular space] -> 3-Hydroxy N-Desethylamiodarone Glucuronide (3-Hydroxy_MDEA_Glc) (M15) [cytosol] | several | - | 679194.3.55_58.peg | -
beta-glucuronidase reaction product export 3-Hydroxy N-Desethylamiodarone (3-Hydroxy_MDEA) (M8) | 3-Hydroxy N-Desethylamiodarone (3-Hydroxy_MDEA) (M8) [cytosol] -> 3-Hydroxy N-Desethylamiodarone (3-Hydroxy_MDEA) (M8) [extracellular space] | several | - | - | -
transport of D-Glucuronate 3-Hydroxymorphinan O-Glucuronide | 3-Hydroxymorphinan O-Glucuronide [extracellular space] -> 3-Hydroxymorphinan O-Glucuronide [cytosol] | several | - | 679194.3.55_58.peg | -
beta-glucuronidase reaction product export 3-Hydroxymorphinan | 3-Hydroxymorphinan [cytosol] -> 3-Hydroxymorphinan [extracellular space] | several | - | - | -
transport of D-Glucuronate 4-Dehydroxytempol 1-O-Glucuronide | 4-Dehydroxytempol 1-O-Glucuronide [extracellular space] -> 4-Dehydroxytempol 1-O-Glucuronide [cytosol] | several | - | 679194.3.55_58.peg | -
beta-glucuronidase reaction product export 4-Dehydroxytempol | 4-Dehydroxytempol [cytosol] -> 4-Dehydroxytempol [extracellular space] | several | - | - | -
transport of D-Glucuronate 4-OH-midazolam-glucuronide | 4-OH-midazolam-glucuronide [extracellular space] -> 4-OH-midazolam-glucuronide [cytosol] | several | - | 679194.3.55_58.peg | -
beta-glucuronidase reaction product export 4-OH-midazolam | 4-OH-midazolam [cytosol] -> 4-OH-midazolam [extracellular space] | several | - | - | -
transport of D-Glucuronate 4-Hydroxydiclofenac Glucuronide | 4-Hydroxydiclofenac Glucuronide [extracellular space] -> 4-Hydroxydiclofenac Glucuronide [cytosol] | several | - | 679194.3.55_58.peg | -
beta-glucuronidase reaction product export 4-Hydroxydiclofenac | 4-Hydroxydiclofenac [cytosol] -> 4-Hydroxydiclofenac [extracellular space] | several | - | - | -
transport of D-Glucuronate 4-Hydroxybenzyl Ketoprofen Glucuronide | 4-Hydroxybenzyl Ketoprofen Glucuronide [extracellular space] -> 4-Hydroxybenzyl Ketoprofen Glucuronide [cytosol] | several | - | 679194.3.55_58.peg | -
beta-glucuronidase reaction product export 4-Hydroxybenzyl Ketoprofen | 4-Hydroxybenzyl Ketoprofen [cytosol] -> 4-Hydroxybenzyl Ketoprofen [extracellular space] | several | - | - | -
transport of D-Glucuronate 4-Hydroxy Levamisole Glucuronide | 4-Hydroxy Levamisole Glucuronide [extracellular space] -> 4-Hydroxy Levamisole Glucuronide [cytosol] | several | - | 679194.3.55_58.peg | -
beta-glucuronidase reaction product export 4-Hydroxy Levamisole (M1) | 4-Hydroxy Levamisole (M1) [cytosol] -> 4-Hydroxy Levamisole (M1) [extracellular space] | several | - | - | -
transport of D-Glucuronate 4-Hydroxymethamphetamine Glucuronide | 4-Hydroxymethamphetamine Glucuronide [extracellular space] -> 4-Hydroxymethamphetamine Glucuronide [cytosol] | several | - | 679194.3.55_58.peg | -
beta-glucuronidase reaction product export 4-Hydroxymethamphetamine | 4-Hydroxymethamphetamine [cytosol] -> 4-Hydroxymethamphetamine [extracellular space] | several | - | - | -
transport of D-Glucuronate 4-Hydroxypropranolol Glucuronide | 4-Hydroxypropranolol Glucuronide [extracellular space] -> 4-Hydroxypropranolol Glucuronide [cytosol] | several | - | 679194.3.55_58.peg | -
beta-glucuronidase reaction product export 4-Hydroxypropanolol | 4-Hydroxypropanolol [cytosol] -> 4-Hydroxypropanolol [extracellular space] | several | - | - | -
transport of D-Glucuronate 4-Hydroxy Triazolam Glucuronide | 4-Hydroxy Triazolam Glucuronide [extracellular space] -> 4-Hydroxy Triazolam Glucuronide [cytosol] | several | - | 679194.3.55_58.peg | -
beta-glucuronidase reaction product export 4-Hydroxytriazolam | 4-Hydroxytriazolam [cytosol] -> 4-Hydroxytriazolam [extracellular space] | several | - | - | -
transport of D-Glucuronate 4-Hydroxyvoriconazole Glucuronide | 4-Hydroxyvoriconazole Glucuronide [extracellular space] -> 4-Hydroxyvoriconazole Glucuronide [cytosol] | several | - | 679194.3.55_58.peg | -
beta-glucuronidase reaction product export 4-Hydroxyvoriconazole | 4-Hydroxyvoriconazole [cytosol] -> 4-Hydroxyvoriconazole [extracellular space] | several | - | - | -
transport of D-Glucuronate 5-hydroxy-fluvastatin-glucuronide | 5-hydroxy-fluvastatin-glucuronide [extracellular space] -> 5-hydroxy-fluvastatin-glucuronide [cytosol] | several | - | 679194.3.55_58.peg | -
beta-glucuronidase reaction product export 5-hydroxy-fluvastatin | 5-hydroxy-fluvastatin [cytosol] -> 5-hydroxy-fluvastatin [extracellular space] | several | - | - | -
transport of D-Glucuronate 5-Hydroxy-Sulfapyridine-O-Glucuronide | 5-Hydroxy-Sulfapyridine-O-Glucuronide [extracellular space] -> 5-Hydroxy-Sulfapyridine-O-Glucuronide [cytosol] | several | - | 679194.3.55_58.peg | -
beta-glucuronidase reaction product export 5-Hydroxy-Sulfapyridine | 5-Hydroxy-Sulfapyridine [cytosol] -> 5-Hydroxy-Sulfapyridine [extracellular space] | several | - | - | -
transport of D-Glucuronate 6-beta-OH-gliclazide-glucuronide | 6-beta-OH-gliclazide-glucuronide [extracellular space] -> 6-beta-OH-gliclazide-glucuronide [cytosol] | several | - | 679194.3.55_58.peg | -
beta-glucuronidase reaction product export 6-beta-OH-gliclazide | 6-beta-OH-gliclazide [cytosol] -> 6-beta-OH-gliclazide [extracellular space] | several | - | - | -
transport of D-Glucuronate 6-hydroxy-fluvastatin-glucuronide | 6-hydroxy-fluvastatin-glucuronide [extracellular space] -> 6-hydroxy-fluvastatin-glucuronide [cytosol] | several | - | 679194.3.55_58.peg | -
beta-glucuronidase reaction product export 6-hydroxy-fluvastatin | 6-hydroxy-fluvastatin [cytosol] -> 6-hydroxy-fluvastatin [extracellular space] | several | - | - | -
Transport of D-Glucuronate (in),7-beta-OH-gliclazide-glucuronide | 7-beta-OH-gliclazide-glucuronide [extracellular space] -> 7-beta-OH-gliclazide-glucuronide [cytosol] | several | - | 679194.3.55_58.peg | -
beta-glucuronidase reaction product export,7-beta-OH-gliclazide | 7-beta-OH-gliclazide [cytosol] -> 7-beta-OH-gliclazide [extracellular space] | several | - | - | -
transport of D-Glucuronate 7-hydroxy-Efavirenz Glucuronide | 7-hydroxy-Efavirenz Glucuronide [extracellular space] -> 7-hydroxy-Efavirenz Glucuronide [cytosol] | several | - | 679194.3.55_58.peg | -
beta-glucuronidase reaction product export 7-hydroxy-Efavirenz | 7-hydroxy-Efavirenz [cytosol] -> 7-hydroxy-Efavirenz [extracellular space] | several | - | - | -
transport of D-Glucuronate 8 14-Dihydroxyefavirenz Glucuronide | 8,14-Dihydroxyefavirenz Glucuronide [extracellular space] -> 8,14-Dihydroxyefavirenz Glucuronide [cytosol] | several | - | 679194.3.55_58.peg | -
beta-glucuronidase reaction product export 8 14-Dihydroxyefavirenz | 8,14-Dihydroxyefavirenz [cytosol] -> 8,14-Dihydroxyefavirenz [extracellular space] | several | - | - | -
transport of D-Glucuronate 8-hydroxy-Efavirenz Glucuronide | 8-hydroxy-Efavirenz Glucuronide [extracellular space] -> 8-hydroxy-Efavirenz Glucuronide [cytosol] | several | - | 679194.3.55_58.peg | -
beta-glucuronidase reaction product export 8-hydroxy-Efavirenz | 8-hydroxy-Efavirenz [cytosol] -> 8-hydroxy-Efavirenz [extracellular space] | several | - | - | -
N-Acetyl-D-glucosamine transport via PEP:Pyr PTS | N-acetyl-D-glucosamine [extracellular space] + Phosphoenolpyruvate [cytosol] -> N-acetyl-D-glucosamine 6-phosphate(2-) [cytosol] + Pyruvate [cytosol] | several | 2.7.1.69 | (HMPREF9206_RS08660 or HMPREF9206_RS04275) and unknown gene and (HMPREF9206_RS04275 or HMPREF9206_RS08660) and HMPREF9206_RS08405 | -
transport of D-Glucuronate Acetaminophen glucuronide | Acetaminophen glucuronide [extracellular space] -> Acetaminophen glucuronide [cytosol] | several | - | 679194.3.55_58.peg | -
transport of D-Glucuronate Acetaminophen Glucuronide | Acetaminophen Glucuronide [extracellular space] -> Acetaminophen Glucuronide [cytosol] | several | - | 679194.3.55_58.peg | -
beta-glucuronidase reaction product export Acetaminophen | acetaminophen/ paracetamol [cytosol] -> acetaminophen/ paracetamol [extracellular space] | several | - | - | -
R acetoin diffusion | (R)-Acetoin [extracellular space] <-> (R)-Acetoin [cytosol] | several | - | - | -
transport of D-Glucuronate Acetyl 4-Aminobenzoylglycine Glucuronide | Acetyl 4-Aminobenzoylglycine Glucuronide [extracellular space] -> Acetyl 4-Aminobenzoylglycine Glucuronide [cytosol] | several | - | 679194.3.55_58.peg | -
beta-glucuronidase reaction product export Acetyl 4-Aminobenzoylglycine | Acetyl 4-Aminobenzoylglycine [cytosol] -> Acetyl 4-Aminobenzoylglycine [extracellular space] | several | - | - | -
acetate transporter | Acetate [extracellular space] <-> Acetate [cytosol] | several | - | - | -
Adenosylcobalamin transport via ABC system | Adenosylcobalamin [extracellular space] + ATP [cytosol] + Water [cytosol] -> Adenosylcobalamin [cytosol] + ADP [cytosol] + proton [cytosol] + hydrogenphosphate [cytosol] | several | - | 679194.3.174_54.peg or 679194.3.175_56.peg or 679194.3.177_55.peg or 679194.3.396_56.peg | -
L-alanyl-L-aspartate transport via ABC system | L-alanyl-L-aspartate [extracellular space] + ATP [cytosol] + Water [cytosol] -> ADP [cytosol] + L-alanyl-L-aspartate [cytosol] + proton [cytosol] + hydrogenphosphate [cytosol] | several | - | (HMPREF9206_RS12650 or HMPREF9206_RS12645) or HMPREF9206_RS00705 or HMPREF9206_RS06855 or HMPREF9206_RS01820 | -
L-alanyl-L-glutamine transport via ABC system | L-alanyl-L-glutamine [extracellular space] + ATP [cytosol] + Water [cytosol] -> ADP [cytosol] + L-alanyl-L-glutamine [cytosol] + proton [cytosol] + hydrogenphosphate [cytosol] | several | - | (HMPREF9206_RS12645 or HMPREF9206_RS12650) or HMPREF9206_RS00705 or HMPREF9206_RS06855 or HMPREF9206_RS01820 | -
L-alanyl-L-glutamate transport via ABC system | L-alanyl-L-glutamate [extracellular space] + ATP [cytosol] + Water [cytosol] -> ADP [cytosol] + L-alanyl-L-glutamate [cytosol] + proton [cytosol] + hydrogenphosphate [cytosol] | several | - | (HMPREF9206_RS12645 or HMPREF9206_RS12650) or HMPREF9206_RS00705 or HMPREF9206_RS06855 or HMPREF9206_RS01820 | -
L-alanylglycine transport via ABC system | L-alanylglycine [extracellular space] + ATP [cytosol] + Water [cytosol] -> ADP [cytosol] + L-alanylglycine [cytosol] + proton [cytosol] + hydrogenphosphate [cytosol] | several | - | (HMPREF9206_RS12645 or HMPREF9206_RS12650) or HMPREF9206_RS00705 or HMPREF9206_RS06855 or HMPREF9206_RS01820 | -
L-alanyl-L-histidine transport via ABC system | L-alanyl-L-histidine [extracellular space] + ATP [cytosol] + Water [cytosol] -> ADP [cytosol] + L-alanyl-L-histidine [cytosol] + proton [cytosol] + hydrogenphosphate [cytosol] | several | - | (HMPREF9206_RS12645 or HMPREF9206_RS12650) or HMPREF9206_RS00705 or HMPREF9206_RS06855 or HMPREF9206_RS01820 | -
L-alanyl-L-leucine transport via ABC system | L-alanyl-L-leucine [extracellular space] + ATP [cytosol] + Water [cytosol] -> ADP [cytosol] + L-alanyl-L-leucine [cytosol] + proton [cytosol] + hydrogenphosphate [cytosol] | several | - | (HMPREF9206_RS12650 or HMPREF9206_RS12645) or HMPREF9206_RS00705 or HMPREF9206_RS06855 or HMPREF9206_RS01820 | -
Transport of Alanine via Pat4 | L-alanine [extracellular space] <-> L-alanine [cytosol] | several | - | 679194.3.10.peg or 679194.3.11.peg or 679194.3.1624.peg or 679194.3.2140.peg | -
L-alanyl-L-threonine transport via ABC system | L-alanyl-L-threonine [extracellular space] + ATP [cytosol] + Water [cytosol] -> ADP [cytosol] + L-alanyl-L-threonine [cytosol] + proton [cytosol] + hydrogenphosphate [cytosol] | several | - | (HMPREF9206_RS12645 or HMPREF9206_RS12650) or HMPREF9206_RS00705 or HMPREF9206_RS06855 or HMPREF9206_RS01820 | -
L-alanine transport in via proton symport | L-alanine [extracellular space] + proton [extracellular space] -> L-alanine [cytosol] + proton [cytosol] | several | - | HMPREF9206_RS01000 | -
Allatoin transport in via proton symport | Allantoin [extracellular space] + proton [extracellular space] <-> Allantoin [cytosol] + proton [cytosol] | several | - | HMPREF9206_RS04025 or WP_002514083.1 | -
transport of D-Glucuronate 4-Hydroxyalprazolam Glucuronide | 4-Hydroxyalprazolam Glucuronide [extracellular space] -> 4-Hydroxyalprazolam Glucuronide [cytosol] | several | - | 679194.3.55_58.peg | -
beta-glucuronidase reaction product export 4-Hydroxyalprazolam | 4-Hydroxyalprazolam [cytosol] -> 4-Hydroxyalprazolam [extracellular space] | several | - | - | -
transport of D-Glucuronate Alpha-Hydroxyalprazolam Glucuronide | Alpha-Hydroxyalprazolam Glucuronide [extracellular space] -> Alpha-Hydroxyalprazolam Glucuronide [cytosol] | several | - | 679194.3.55_58.peg | -
beta-glucuronidase reaction product export Alpha-Hydroxyalprazolam | Alpha-Hydroxyalprazolam [cytosol] -> Alpha-Hydroxyalprazolam [extracellular space] | several | - | - | -
transport of D-Glucuronate Desmethylalfentanil Glucuronide (AM14 Glucuronide) | Desmethylalfentanil Glucuronide (AM14 Glucuronide) [extracellular space] -> Desmethylalfentanil Glucuronide (AM14 Glucuronide) [cytosol] | several | - | 679194.3.55_58.peg | -
beta-glucuronidase reaction product export Desmethylalfentanil (AM14) | Desmethylalfentanil (AM14) [cytosol] -> Desmethylalfentanil (AM14) [extracellular space] | several | - | - | -
beta-glucuronidase reaction product export AM1c (cyclosporine) | AM1c (cyclosporine) [cytosol] -> AM1c (cyclosporine) [extracellular space] | several | - | - | -
transport of D-Glucuronate AM1c-glucuronide (cyclosporine) | AM1c-glucuronide (cyclosporine) [extracellular space] -> AM1c-glucuronide (cyclosporine) [cytosol] | several | - | 679194.3.55_58.peg | -
transport of D-Glucuronate N-(4-Hydroxyphenyl)Propanamide Glucuronide (AM5 Glucuronide) | N-(4-Hydroxyphenyl)Propanamide Glucuronide (AM5 Glucuronide) [extracellular space] -> N-(4-Hydroxyphenyl)Propanamide Glucuronide (AM5 Glucuronide) [cytosol] | several | - | 679194.3.55_58.peg | -
beta-glucuronidase reaction product export N-(4-Hydroxyphenyl)Propanamide (AM5) | N-(4-Hydroxyphenyl)Propanamide (AM5) [cytosol] -> N-(4-Hydroxyphenyl)Propanamide (AM5) [extracellular space] | several | - | - | -
transport of D-Glucuronate Desmethylnoralfentanil Glucuronide (AM6 Glucuronide) | Desmethylnoralfentanil Glucuronide (AM6 Glucuronide) [extracellular space] -> Desmethylnoralfentanil Glucuronide (AM6 Glucuronide) [cytosol] | several | - | 679194.3.55_58.peg | -
beta-glucuronidase reaction product export Desmethylnoralfentanil (AM6) | Desmethylnoralfentanil (AM6) [cytosol] -> Desmethylnoralfentanil (AM6) [extracellular space] | several | - | - | -
transport of D-Glucuronate Carboxylamiodarone Glucuronide (M19) | Carboxylamiodarone Glucuronide (M19) [extracellular space] -> Carboxylamiodarone Glucuronide (M19) [cytosol] | several | - | 679194.3.55_58.peg | -
beta-glucuronidase reaction product export Carboxylamiodarone (M12) | Carboxylamiodarone (M12) [cytosol] -> Carboxylamiodarone (M12) [extracellular space] | several | - | - | -
transport of D-Glucuronate Amiodarone Glucuronide (M16) | Amiodarone Glucuronide (M16) [extracellular space] -> Amiodarone Glucuronide (M16) [cytosol] | several | - | 679194.3.55_58.peg | -
beta-glucuronidase reaction product export Amiodarone | Amiodarone [cytosol] -> Amiodarone [extracellular space] | several | - | - | -
transport of D-Glucuronate Amantadine M6 Glucuronide | Amantadine M6 Glucuronide [extracellular space] -> Amantadine M6 Glucuronide [cytosol] | several | - | 679194.3.55_58.peg | -
beta-glucuronidase reaction product export Oxidation Product Of M3 M6 | Oxidation Product Of M3 M6 [cytosol] -> Oxidation Product Of M3 M6 [extracellular space] | several | - | - | -
transport of D-Glucuronate 4-Aminobenzoylglycine Glucuronide | 4-Aminobenzoylglycine Glucuronide [extracellular space] -> 4-Aminobenzoylglycine Glucuronide [cytosol] | several | - | 679194.3.55_58.peg | -
beta-glucuronidase reaction product export 4-Aminobenzoylglycine | 4-Aminobenzoylglycine [cytosol] -> 4-Aminobenzoylglycine [extracellular space] | several | - | - | -
arbutin transport via PEP:Pyr PTS | Arbutin [extracellular space] + Phosphoenolpyruvate [cytosol] -> Arbutin 6-phosphate [cytosol] + Pyruvate [cytosol] | several | - | HMPREF9206_RS06070 and HMPREF9206_RS06070 and HMPREF9206_RS08405 and HMPREF9206_RS06070 and unknown gene | -
L-arabinose transport via ABC system | D-Arabinose [extracellular space] + ATP [cytosol] + Water [cytosol] -> ADP [cytosol] + D-Arabinose [cytosol] + proton [cytosol] + hydrogenphosphate [cytosol] | several | - | - | -
L-asparagine reversible transport via proton symport | L-asparagine [extracellular space] + proton [extracellular space] <-> L-asparagine [cytosol] + proton [cytosol] | several | - | - | -
beta-glucuronidase reaction product export atorvastatin-acid | atorvastatin-acid [cytosol] -> atorvastatin-acid [extracellular space] | several | - | - | -
transport of D-Glucuronate atorvastatin-acyl-glucuronide / G2 | atorvastatin-acyl-glucuronide / G2 [extracellular space] -> atorvastatin-acyl-glucuronide / G2 [cytosol] | several | - | 679194.3.55_58.peg | -
transport of D-Glucuronate atorvastatin-ether-glucuronide -G1 | atorvastatin-ether-glucuronide -G1 [extracellular space] -> atorvastatin-ether-glucuronide -G1 [cytosol] | several | - | 679194.3.55_58.peg | -
transport of D-Glucuronate atorvastatin-lactone-ether-glucuronide / G3 | atorvastatin-lactone-ether-glucuronide / G3 [extracellular space] -> atorvastatin-lactone-ether-glucuronide / G3 [cytosol] | several | - | 679194.3.55_58.peg | -
beta-glucuronidase reaction product export atorvastatin-lactone | atorvastatin-lactone [cytosol] -> atorvastatin-lactone [extracellular space] | several | - | - | -
transport of D-Glucuronate Bis-(P-Hydroxy-Phenyl)-Pyridyl-2-Methane Glucuronide | Bis-(P-Hydroxy-Phenyl)-Pyridyl-2-Methane Glucuronide [extracellular space] -> Bis-(P-Hydroxy-Phenyl)-Pyridyl-2-Methane Glucuronide [cytosol] | several | - | 679194.3.55_58.peg | -
beta-glucuronidase reaction product export (Bis-(P-Hydroxyphenyl)-Pyridyl-2-Methane | (Bis-(P-Hydroxyphenyl)-Pyridyl-2-Methane [cytosol] -> (Bis-(P-Hydroxyphenyl)-Pyridyl-2-Methane [extracellular space] | several | - | - | -
beta-glucuronidase reaction product export BILR 355 | BILR 355 [cytosol] -> BILR 355 [extracellular space] | several | - | - | -
transport of D-Glucuronate BILR M10 | BILR M10 [extracellular space] -> BILR M10 [cytosol] | several | - | 679194.3.55_58.peg | -
transport of D-Glucuronate BILR M12 | BILR M12 [extracellular space] -> BILR M12 [cytosol] | several | - | 679194.3.55_58.peg | -
beta-glucuronidase reaction product export BILR M14 | BILR M14 [cytosol] -> BILR M14 [extracellular space] | several | - | - | -
transport of D-Glucuronate BILR M15 | BILR M15 [extracellular space] -> BILR M15 [cytosol] | several | - | 679194.3.55_58.peg | -
transport of D-Glucuronate BILR M16 | BILR M16 [extracellular space] -> BILR M16 [cytosol] | several | - | 679194.3.55_58.peg | -
beta-glucuronidase reaction product export BILR M7 | BILR M7 [cytosol] -> BILR M7 [extracellular space] | several | - | - | -
transport of D-Glucuronate Bosentan Glucuronide | Bosentan Glucuronide [extracellular space] -> Bosentan Glucuronide [cytosol] | several | - | 679194.3.55_58.peg | -
beta-glucuronidase reaction product export Bosentan | Bosentan [cytosol] -> Bosentan [extracellular space] | several | - | - | -
Biotin transport via ABC system | ATP [cytosol] + Biotin [extracellular space] + Water [cytosol] -> ADP [cytosol] + Biotin [cytosol] + proton [cytosol] + hydrogenphosphate [cytosol] | several | - | 679194.3.609_16.peg or 679194.3.610_18.peg | -
transport of D-Glucuronate Benzoic acid glucuronide | Benzoic Acid Glucuronide [extracellular space] -> Benzoic Acid Glucuronide [cytosol] | several | - | 679194.3.55_58.peg | -
beta-glucuronidase reaction product export Benzoate | benzoate [cytosol] -> benzoate [extracellular space] | several | - | - | -
Transport of D-Glucuronate (in),S-carboxy ibuprofen glucuronide | S-carboxy ibuprofen glucuronide [extracellular space] -> S-carboxy ibuprofen glucuronide [cytosol] | several | - | 679194.3.55_58.peg | -
beta-glucuronidase reaction product export,S-carboxy ibuprofen | S-carboxy ibuprofen [cytosol] -> S-carboxy ibuprofen [extracellular space] | several | - | - | -
Calcium transport via proton antiport, irreversible | calcium(2+) [extracellular space] + proton [cytosol] -> calcium(2+) [cytosol] + proton [extracellular space] | several | - | - | -
Cob(1)alamin transport via ABC system | ATP [cytosol] + Cob(I)alamin [extracellular space] + Water [cytosol] -> ADP [cytosol] + Cob(I)alamin [cytosol] + proton [cytosol] + hydrogenphosphate [cytosol] | several | 3.6.3.33 | unknown gene and HMPREF9206_RS09530 and unknown gene and HMPREF9206_RS09525 | -
Cob(II)alamin transport via ABC system | ATP [cytosol] + Cob(II)alamin [extracellular space] + Water [cytosol] -> ADP [cytosol] + Cob(II)alamin [cytosol] + proton [cytosol] + hydrogenphosphate [cytosol] | several | - | HMPREF9206_RS09525 and unknown gene and HMPREF9206_RS09530 | -
transport of D-Glucuronate Carbamazepine Glucuronide | Carbamazepine Glucuronide [extracellular space] -> Carbamazepine Glucuronide [cytosol] | several | - | 679194.3.55_58.peg | -
beta-glucuronidase reaction product export Carbamazepine | Carbamazepine [cytosol] -> Carbamazepine [extracellular space] | several | - | - | -
cadmium transport out via ABC system | ATP [cytosol] + Cadmium [cytosol] + Water [cytosol] -> ADP [cytosol] + Cadmium [extracellular space] + proton [cytosol] + hydrogenphosphate [cytosol] | several | 3.6.3.3, 3.6.3.46 | HMPREF9206_RS04360 or HMPREF9206_RS03590 | -
cadmium transport out via antiport, reversible | Cadmium [cytosol] + proton [extracellular space] + potassium [extracellular space] <-> Cadmium [extracellular space] + proton [cytosol] + potassium [cytosol] | several | - | HMPREF9206_RS06650 | -
potassium transport via uniport reversible (facilitated diffusion) | potassium [extracellular space] <-> potassium [cytosol] | several | - | - | -
potassium proton antiporter irreversible | proton [extracellular space] + potassium [cytosol] -> proton [cytosol] + potassium [extracellular space] | several | - | HMPREF9206_RS05815 or HMPREF9206_RS05810 | -
H+/K+ Gastric/Non-Gastric P-ATPase And ABC ATPase | ATP [cytosol] + Water [cytosol] + potassium [extracellular space] -> ADP [cytosol] + proton [extracellular space] + potassium [cytosol] + hydrogenphosphate [cytosol] | several | 3.6.3.10, 3.6.3.12 | HMPREF9206_RS09485 or HMPREF9206_RS09490 or HMPREF9206_RS09480 | -
Zinc transport out via antiport | proton [extracellular space] + potassium [extracellular space] + Zinc [cytosol] <-> proton [cytosol] + potassium [cytosol] + Zinc [extracellular space] | several | - | HMPREF9206_RS06650 | -
zinc transport via ABC system | ATP [cytosol] + Water [cytosol] + Zinc [extracellular space] -> ADP [cytosol] + proton [cytosol] + hydrogenphosphate [cytosol] + Zinc [cytosol] | several | 3.6.3.5 | (HMPREF9206_RS03995 or HMPREF9206_RS03005) and HMPREF9206_RS04005 and (HMPREF9206_RS04015 or HMPREF9206_RS03015) | -
transport of D-Glucuronate CD6168 Glucuronide | CD6168 Glucuronide [extracellular space] -> CD6168 Glucuronide [cytosol] | several | - | 679194.3.55_58.peg | -
beta-glucuronidase reaction product export CD6168 | CD6168 [cytosol] -> CD6168 [extracellular space] | several | - | - | -
cellobiose transport via PEPPyr PTS | cellobiose [extracellular space] + Phosphoenolpyruvate [cytosol] -> 6-Phospho-beta-D-glucosyl-(1,4)-D-glucose [cytosol] + Pyruvate [cytosol] | several | - | unknown gene and HMPREF9206_RS06255 | -
L-cysteinylglycine transport via ABC system | ATP [cytosol] + L-cysteinylglycine [extracellular space] + Water [cytosol] -> ADP [cytosol] + L-cysteinylglycine [cytosol] + proton [cytosol] + hydrogenphosphate [cytosol] | several | - | (HMPREF9206_RS12645 or HMPREF9206_RS12650) or HMPREF9206_RS00705 or HMPREF9206_RS06855 or HMPREF9206_RS01820 | -
transport of D-Glucuronate Chloramphenicol 3-Glucuronide | Chloramphenicol 3-Glucuronide [extracellular space] -> Chloramphenicol 3-Glucuronide [cytosol] | several | - | 679194.3.55_58.peg | -
beta-glucuronidase reaction product export Chloramphenicol | Chloramphenicol [cytosol] -> Chloramphenicol [extracellular space] | several | - | - | -
transport of D-Glucuronate Carboxycelecoxib Glucuronide | Carboxycelecoxib Glucuronide [extracellular space] -> Carboxycelecoxib Glucuronide [cytosol] | several | - | 679194.3.55_58.peg | -
beta-glucuronidase reaction product export Carboxycelecoxib | Carboxycelecoxib [cytosol] -> Carboxycelecoxib [extracellular space] | several | - | - | -
transport of D-Glucuronate Celecoxib Glucuronide | Celecoxib Glucuronide [extracellular space] -> Celecoxib Glucuronide [cytosol] | several | - | 679194.3.55_58.peg | -
beta-glucuronidase reaction product export Celecoxib | Celecoxib [cytosol] -> Celecoxib [extracellular space] | several | - | - | -
beta-glucuronidase reaction product export Clopidogrel Carboxylic Acid | Clopidogrel Carboxylic Acid [cytosol] -> Clopidogrel Carboxylic Acid [extracellular space] | several | - | - | -
transport of D-Glucuronate Clopidogrel Acyl-Beta-D-Glucuronide | Clopidogrel Acyl-Beta-D-Glucuronide [extracellular space] -> Clopidogrel Acyl-Beta-D-Glucuronide [cytosol] | several | - | 679194.3.55_58.peg | -
CO2 Transporter via Diffusion | Carbon dioxide [extracellular space] <-> Carbon dioxide [cytosol] | several | - | - | -
cobalt transport in/out via permease (no H+) | Co2+ [cytosol] <-> Co2+ [extracellular space] | several | - | HMPREF9206_RS01255 or HMPREF9206_RS07575 | -
beta-glucuronidase reaction product export cerivastatin-M1 | cerivastatin-M1 [cytosol] -> cerivastatin-M1 [extracellular space] | several | - | - | -
beta-glucuronidase reaction product export cerivastatin-M23 | cerivastatin-M23 [cytosol] -> cerivastatin-M23 [extracellular space] | several | - | - | -
cytosine transport inout via proton symporter | cytosine [extracellular space] + proton [extracellular space] <-> cytosine [cytosol] + proton [cytosol] | several | - | HMPREF9206_RS04025 | -
transport of D-Glucuronate cerivastatin-M1-glucuronide | cerivastatin-M1-glucuronide [extracellular space] -> cerivastatin-M1-glucuronide [cytosol] | several | - | 679194.3.55_58.peg | -

Subsystem: Transport, extracellular